One subsystem of al1.chip4-batch8.240401_constrained (YahyaFarooqi/AntiGEM), a genome-scale metabolic model of Bacillus subtilis subsp. subtilis str. 168: 9 reactions and 11 genes.
The model file names no subsystems; reactions are grouped by the subsystem or pathway that their identifiers have in BiGG, VMH, KEGG or MetaCyc, so a group may be only a fragment of its pathway.

1. Aspartate kinase, EC 2.7.2.4
   L-Aspartate + ATP -> 4-Phospho-L-aspartate + ADP  (cytosol)
   Genes: dapG or lysCA or thrD

2. Aspartate-semialdehyde dehydrogenase, EC 1.2.1.11
   4-Phospho-L-aspartate + H+ + NADPH -> L-Aspartate 4-semialdehyde + NADP+ + Phosphate  (cytosol)
   Genes: asd

3. Dihydrodipicolinate synthase
   L-Aspartate 4-semialdehyde + Pyruvate -> 2,3-Dihydrodipicolinate + 2 H2O + H+  (cytosol)
   Genes: dapA

4. Dihydrodipicolinate reductase (NADPH), EC 1.3.1.26
   2,3-Dihydrodipicolinate + H+ + NADPH -> NADP+ + 2,3,4,5-Tetrahydrodipicolinate  (cytosol)
   Genes: dapB

5. Homoserine dehydrogenase (NADPH), EC 1.1.1.3
   L-Aspartate 4-semialdehyde + H+ + NADPH -> L-Homoserine + NADP+  (cytosol)
   Genes: hom

6. Homoserine kinase, EC 2.7.1.39
   ATP + L-Homoserine -> ADP + H+ + O-Phospho-L-homoserine  (cytosol)
   Genes: thrB

7. Threonine synthase, EC 4.2.3.1
   H2O + O-Phospho-L-homoserine -> Phosphate + L-Threonine  (cytosol)
   Genes: thrC

8. Diaminopimelate epimerase, EC 5.1.1.7
   LL-2,6-Diaminoheptanedioate -> Meso-2,6-Diaminoheptanedioate  (cytosol)
   Genes: dapF

9. Diaminopimelate decarboxylase, EC 4.1.1.20
   Meso-2,6-Diaminoheptanedioate + H+ -> CO2 + L-Lysine  (cytosol)
   Genes: lysA

Genes: asd, dapG, lysCA, thrD, lysA, dapF, dapB, dapA, hom, thrB, thrC

Subsystem: Threonine and Lysine Metabolism